One subsystem of 2702.507 (emmamglass/bacterialvaginosis_interactions), a genome-scale metabolic model of Gardnerella vaginalis: 3 reactions and 2 genes.
The model file names no subsystems; reactions are grouped by the subsystem or pathway that their identifiers have in BiGG, VMH, KEGG or MetaCyc, so a group may be only a fragment of its pathway.
Gene identifiers with a prefix, such as gvg:HMPREF0421_20896, appear to be sequence matches in KEGG and can belong to other species.

- Pyruvate + H+ + 2-Oxobutyrate ⇌ CO2 + 2-Aceto-2-hydroxybutanoate in the cytosol. Acetolactate Synthase (EC 2.2.1.6), encoded by gvg:HMPREF0421_20896.
- 2 Pyruvate + H+ → CO2 + (2S)-2-hydroxy-2-methyl-3-oxobutanoate in the cytosol. (S)-2-acetolactate pyruvate-lyase (carboxylating) (EC 2.2.1.6, 4.1.3.18), encoded by gvg:HMPREF0421_20896.
- Pyruvate + L-Valine ⇌ L-Alanine + 3-Methyl-2-oxobutanoate in the cytosol. Valine--Pyruvate Aminotransferase (EC 2.6.1.66), encoded by gvg:HMPREF0421_20798.

Genes: gvg:HMPREF0421_20896, gvg:HMPREF0421_20798

Subsystem: Valine, leucine and isoleucine biosynthesis